Carotenoid biosynthesis in an organism or community that the file does not name
Subsystem of 166488Maize_C4GEM_vs1.0 (rtsantos3/RiceMM), a genome-scale metabolic model of an organism or community that the file does not name. It holds 9 reactions.
The model file names no subsystems; reactions are grouped by the subsystem or pathway that their identifiers have in BiGG, VMH, KEGG or MetaCyc, so a group may be only a fragment of its pathway.

1. phytoene dehydrogenase, chloroplast / phytoene desaturase (PDS)
   Phytoene -> Phytofluene + Hydrogen  (cytosol )

2. phytoene dehydrogenase, chloroplast / phytoene desaturase (PDS)
   Phytofluene <-> zeta-Carotene  (cytosol )

3. zeta-carotene desaturase (ZDS1) / carotene 7,8-desaturase
   zeta-Carotene -> Neurosporene + Hydrogen  (cytosol )

4. zeta-carotene desaturase (ZDS1) / carotene 7,8-desaturase
   Neurosporene + Reduced acceptor + Oxygen_c -> Lycopene + Acceptor + 2 H2O_c  (cytosol )

5. lycopene beta cyclase (LYC)
   Neurosporene + Acceptor + H+_c -> beta-Zeacarotene + Reduced acceptor  (cytosol )

6. lycopene beta cyclase (LYC)
   gamma-Carotene + Reduced acceptor + H+_c -> beta-Carotene + Acceptor  (cytosol )

7. lycopene beta cyclase (LYC)
   Lycopene <-> gamma-Carotene  (cytosol )

8. lycopene epsilon cyclase
   Lycopene -> delta-Carotene  (cytosol )

9. lycopene beta cyclase (LYC)
   delta-Carotene -> alpha-Carotene  (cytosol )